AGORA2 Enterococcus faecalis Pan7: Tyrosine metabolism
Organism: Enterococcus faecalis Pan7
5 reactions and 7 genes.

1. 3-Hydroxy-L-Tyrosine Carboxy-Lyase (3HLYTCL), EC 4.1.1.28
   L-dopa + proton -> Carbon dioxide + Dopamine  (cytosol)
   Genes: 1158666.3.650.peg

2. prephenate dehydrogenase (PPND), EC 1.3.1.12
   Nicotinamide adenine dinucleotide + Prephenate -> 3-(4-hydroxyphenyl)pyruvate + Carbon dioxide + Nicotinamide adenine dinucleotide - reduced  (cytosol)
   Genes: 1158666.3.1499_15.peg

3. Tyrosine Transaminase (TYRTA), EC 2.6.1.1, 2.6.1.5, 2.6.1.57, 2.6.1.9
   2-Oxoglutarate + L-tyrosine <-> 3-(4-hydroxyphenyl)pyruvate + L-glutamate  (cytosol)
   Genes: 1158666.3.1634_18.peg or 1158666.3.2101_21.peg or 1158666.3.234_21.peg or 1158666.3.899_21.peg

4. PrephenateNADP+ oxidoreductase(decarboxylating) (PPND2), EC 1.3.1.13
   Nicotinamide adenine dinucleotide phosphate + Prephenate -> 3-(4-hydroxyphenyl)pyruvate + Carbon dioxide + Nicotinamide adenine dinucleotide phosphate - reduced  (cytosol)
   Genes: UMQ_RS11005

5. L-Tyrosine Carboxy-Lyase (TYRCBOX), EC 4.1.1.25, 4.1.1.28
   proton + L-tyrosine -> Carbon dioxide + Tyramine  (cytosol)
   Genes: 1158666.3.650.peg

Genes: 1158666.3.650.peg, 1158666.3.1499_15.peg, UMQ_RS11005, 1158666.3.1634_18.peg, 1158666.3.2101_21.peg, 1158666.3.234_21.peg, 1158666.3.899_21.peg